Citrate cycle (TCA cycle) in Parafannyhessea umbonata
Subsystem of 604330.0 (lanl/friendlyNets), a genome-scale metabolic model of Parafannyhessea umbonata. It holds 6 reactions and 4 genes.
The model file names no subsystems; reactions are grouped by the subsystem or pathway that their identifiers have in BiGG, VMH, KEGG or MetaCyc, so a group may be only a fragment of its pathway.

- L-Malate <=> H2O + Fumarate in the cytosol. (S)-malate hydro-lyase (fumarate-forming) (EC 4.2.1.2), encoded by SDR65326.1.
- Isocitrate + NADP <=> NADPH + H+ + Oxalosuccinate in the cytosol. Isocitrate:NADP+ oxidoreductase (decarboxylating) (EC 1.1.1.42), encoded by SDR89477.1.
- Oxalosuccinate + H+ => 2-Oxoglutarate + CO2 in the cytosol. oxalosuccinate carboxy-lyase (2-oxoglutarate-forming) (EC 1.1.1.42, 4.1.1.-), encoded by SDR89477.1.
- Isocitrate <=> cis-Aconitate + H2O in the cytosol. isocitrate hydro-lyase (cis-aconitate-forming) (EC 4.2.1.3), encoded by SDR74727.1.
- Citrate <=> H2O + cis-Aconitate in the cytosol. citrate hydro-lyase (cis-aconitate-forming) (EC 4.2.1.3, 4.2.1.4), encoded by SDR74727.1.
- H2O + Acetyl-CoA + Oxaloacetate => CoA + H+ + Citrate in the cytosol. acetyl-CoA:oxaloacetate C-acetyltransferase (thioester-hydrolysing) (EC 2.3.3.1, 2.3.3.16, 2.3.3.3), encoded by SDR66178.1.